Phenylalanine metabolism in Streptococcus mitis NCTC 12261
Subsystem of AGORA2 Streptococcus mitis NCTC 12261, a genome-scale metabolic model of Streptococcus mitis NCTC 12261, version 2.01. It holds 12 reactions and 13 genes.

- D-Erythrose 4-phosphate + H2O + Phosphoenolpyruvate → 2-Dehydro-3-deoxy-D-arabino-heptonate 7-phosphate + phosphate in the cytosol. 3-deoxy-D-arabino-heptulosonate 7-phosphate synthetase (EC 4.1.2.15), encoded by (g.510.peg.16 or g.510.peg.131) and unknown genes.
- 2-Dehydro-3-deoxy-D-arabino-heptonate 7-phosphate → 3-Dehydroquinate + phosphate in the cytosol. 3-dehydroquinate synthase (EC 4.2.3.4), encoded by g.510.peg.1894.
- 3-Dehydroquinate → 3-Dehydroshikimate + H2O in the cytosol. 3-dehydroquinate dehydratase, irreversible (EC 4.2.1.10), encoded by g.510.peg.1190.
- 3-Dehydroshikimate + H+ + NADPH ⇌ NADP+ + Shikimate in the cytosol. shikimate dehydrogenase (EC 1.1.1.25), encoded by g.510.peg.1631.
- ATP + Shikimate → ADP + H+ + Shikimate 5-phosphate in the cytosol. shikimate kinase (EC 2.7.1.71), encoded by 246201.6.45_1.peg.
- Phosphoenolpyruvate + Shikimate 5-phosphate ⇌ 5-O-(1-Carboxyvinyl)-3-phosphoshikimate + phosphate in the cytosol. 3-phosphoshikimate 1-carboxyvinyltransferase (EC 2.5.1.19), encoded by 246201.6.46_6.peg.
- 5-O-(1-Carboxyvinyl)-3-phosphoshikimate → chorismate + phosphate in the cytosol. chorismate synthase (EC 4.2.3.5), encoded by 246201.6.49.peg.
- chorismate → Prephenate in the cytosol. chorismate mutase (EC 5.4.99.5), encoded by 246201.6.1785_10.peg.
- L-Arogenate + Oxaloacetate ⇌ L-aspartate + Prephenate in the cytosol. L-arogenate:2-oxoglutarate aminotransferase (EC 2.6.1.57), encoded by 246201.6.1286_21.peg or 246201.6.820_18.peg.
- H+ + Prephenate → CO2 + H2O + keto-phenylpyruvate in the cytosol. prephenate dehydratase (EC 4.2.1.51), encoded by 246201.6.44_13.peg.
- 2-Oxoglutarate + L-phenylalanine ⇌ L-glutamate + keto-phenylpyruvate in the cytosol. Phenylalanine Transaminase (EC 2.6.1.1, 2.6.1.42, 2.6.1.5, 2.6.1.57, 2.6.1.58, 2.6.1.9), encoded by 246201.6.1286_21.peg or 246201.6.820_18.peg.
- H+ + L-phenylalanine → CO2 + 2-phenylethanamine in the cytosol. L-Phenylalanine Carboxy-Lyase (EC 4.1.1.28, 4.1.1.53), encoded by g.510.peg.96.

Genes: 246201.6.1785_10.peg, 246201.6.49.peg, g.510.peg.16, g.510.peg.131, g.510.peg.1894, g.510.peg.1190, 246201.6.1286_21.peg, 246201.6.820_18.peg, g.510.peg.96, 246201.6.44_13.peg, 246201.6.46_6.peg, g.510.peg.1631, 246201.6.45_1.peg